KBase model GCF_000024005.1: Purine metabolism
Organism: Chitinophaga pinensis DSM 2588
50 reactions and 56 genes.
The model file names no subsystems; reactions are grouped by the subsystem or pathway that their identifiers have in BiGG, VMH, KEGG or MetaCyc, so a group may be only a fragment of its pathway.

- Phosphate + Inosine <=> HYXN + Ribose 1-phosphate in the cytosol. inosine:phosphate alpha-D-ribosyltransferase (EC 2.4.2.1, 2.4.2.15), encoded by CPIN_RS35860 and CPIN_RS32660 and CPIN_RS23285.
- PRPP + HYXN => PPi + H+ + IMP in the cytosol. IMP:diphosphate phospho-D-ribosyltransferase (EC 2.4.2.8), encoded by CPIN_RS34205.
- GTP + L-Aspartate + IMP => Phosphate + GDP + 2 H+ + Adenylosuccinate in the cytosol. IMP:L-aspartate ligase (GDP-forming) (EC 6.3.4.4), encoded by CPIN_RS34905 and CPIN_RS27900.
- Adenylosuccinate <=> AMP + Fumarate in the cytosol. N6-(1,2-dicarboxyethyl)AMP AMP-lyase (fumarate-forming) (EC 4.3.2.2), encoded by CPIN_RS20055.
- SAICAR <=> H+ + Fumarate + AICAR in the cytosol. 1-(5'-Phosphoribosyl)-5-amino-4-(N-succinocarboxamide)-imidazole AMP-lyase (EC 4.3.2.2), encoded by CPIN_RS20055.
- 10-Formyltetrahydrofolate + AICAR <=> Tetrahydrofolate + FAICAR in the cytosol. 10-Formyltetrahydrofolate:5'-phosphoribosyl-5-amino-4-imidazolecarboxamide formyltransferase (EC 2.1.2.3), encoded by CPIN_RS04570.
- 10-Formyltetrahydrofolate + GAR <=> H+ + Tetrahydrofolate + N-Formyl-GAR in the cytosol. 10-Formyltetrahydrofolate:5'-phosphoribosylglycinamide formyltransferase (EC 2.1.2.2), encoded by CPIN_RS02600.
- H2O + ATP + L-Glutamine + N-Formyl-GAR => ADP + Phosphate + L-Glutamate + H+ + 5'-Phosphoribosylformylglycinamidine in the cytosol. 5'-Phosphoribosylformylglycinamide:L-glutamine amido-ligase (ADP-forming) (EC 6.3.5.3), encoded by CPIN_RS08350 and CPIN_RS34810 and CPIN_RS34305 and CPIN_RS10480.
- ATP + 5'-Phosphoribosylformylglycinamidine <=> ADP + Phosphate + H+ + AIR in the cytosol. 2-(Formamido)-N1-(5-phosphoribosyl)acetamidine cyclo-ligase (ADP-forming) (EC 6.3.3.1), encoded by CPIN_RS32255.
- H2O + IMP <=> FAICAR in the cytosol. IMP 1,2-hydrolase (decyclizing) (EC 2.1.2.3, 3.5.4.10), encoded by CPIN_RS04570.
- H2O + NAD + IMP <=> NADH + H+ + XMP in the cytosol. IMP:NAD+ oxidoreductase (EC 1.1.1.205), encoded by CPIN_RS34350.
- H2O + ATP + L-Glutamine + XMP => PPi + AMP + L-Glutamate + 3 H+ + GMP in the cytosol. Xanthosine-5'-phosphate:L-glutamine amido-ligase (AMP-forming) (EC 6.3.5.2), encoded by CPIN_RS33950.
- ATP + H+ + GMP <=> ADP + GDP in the cytosol. ATP:GMP phosphotransferase (EC 2.7.4.8), encoded by CPIN_RS05020.
- H2O + NAD + HYXN <=> NADH + H+ + XAN in the cytosol. hypoxanthine:NAD+ oxidoreductase (EC 1.17.1.4), encoded by (CPIN_RS21505 and CPIN_RS10850 and CPIN_RS10805) or CPIN_RS33510 or CPIN_RS33505 or CPIN_RS33505.
- H2O + NAD + XAN => NADH + H+ + Urate in the cytosol. xanthine:NAD+ oxidoreductase (EC 1.1.1.204, 1.17.1.4), encoded by (CPIN_RS21505 and CPIN_RS10850 and CPIN_RS10805) or (CPIN_RS33510 and CPIN_RS33505).
- H2O + O2 + Urate <=> H2O2 + 5-Hydroxyisourate in the cytosol. Urate:oxygen oxidoreductase (EC 1.7.3.3), encoded by CPIN_RS33540.
- PRPP + XAN => PPi + H+ + XMP in the cytosol. XMP:pyrophosphate phosphoribosyltransferase (EC 2.4.2.22, 2.4.2.8), encoded by CPIN_RS34205.
- Phosphate + Xanthosine <=> XAN + Ribose 1-phosphate in the cytosol. Xanthosine:orthophosphate ribosyltransferase (EC 2.4.2.-, 2.4.2.1), encoded by CPIN_RS35860 and CPIN_RS32660 and CPIN_RS23285.
- Phosphate + Guanosine <=> Guanine + Ribose 1-phosphate in the cytosol. guanosine:phosphate alpha-D-ribosyltransferase (EC 2.4.2.1, 2.4.2.15), encoded by CPIN_RS35860 and CPIN_RS32660 and CPIN_RS23285.
- PRPP + Guanine => PPi + H+ + GMP in the cytosol. GMP:diphosphate 5-phospho-alpha-D-ribosyltransferase (EC 2.4.2.22, 2.4.2.7, 2.4.2.8), encoded by CPIN_RS34205.
- Phosphate + Deoxyguanosine <=> Guanine + deoxyribose-1-phosphate in the cytosol. Deoxyguanosine:orthophosphate ribosyltransferase (EC 2.4.2.1, 2.4.2.4), encoded by CPIN_RS35860 and CPIN_RS32660 and CPIN_RS23285.
- Phosphate + Deoxyadenosine <=> Adenine + deoxyribose-1-phosphate in the cytosol. Deoxyadenosine:orthophosphate ribosyltransferase (EC 2.4.2.1), encoded by CPIN_RS35860 and CPIN_RS32660 and CPIN_RS23285.
- H2O + H+ + Adenine => NH3 + HYXN in the cytosol. Adenine aminohydrolase (EC 3.5.4.2), encoded by CPIN_RS05935.
- Phosphate + Deoxyinosine <=> HYXN + deoxyribose-1-phosphate in the cytosol. Deoxyinosine:orthophosphate ribosyltransferase (EC 2.4.2.1, 2.4.2.4), encoded by CPIN_RS35860 and CPIN_RS32660 and CPIN_RS23285.
- H2O + AMP <=> ribose-5-phosphate + Adenine in the cytosol. AMP phosphoribohydrolase (EC 3.2.2.4), encoded by CPIN_RS07670.
- Phosphate + Adenosine <=> Adenine + Ribose 1-phosphate in the cytosol. Adenosine:phosphate alpha-D-ribosyltransferase (EC 2.4.2.1), encoded by CPIN_RS35860 and CPIN_RS32660 and CPIN_RS23285.
- H2O + Guanosine 3',5'-bis(diphosphate) => PPi + GDP in the cytosol. guanosine-3',5'-bis(diphosphate) 3'-diphosphohydrolase (EC 3.1.7.2), encoded by CPIN_RS32495 and CPIN_RS34910.
- ATP + AMP + H+ <=> 2 ADP in the cytosol. ATP:AMP phosphotransferase (EC 2.7.4.3), encoded by CPIN_RS04125.
- H+ + 5'-Phosphoribosyl-4-carboxy-5-aminoimidazole => CO2 + AIR in the cytosol. 1-(5-Phospho-D-ribosyl)-5-amino-4-imidazolecarboxylate carboxy-lyase (EC 4.1.1.21), encoded by (CPIN_RS28235 and CPIN_RS28230) or CPIN_RS28235 or CPIN_RS28230.
- 5-Hydroxy-2-oxo-4-ureido-2,5-dihydro-1H-imidazole-5-carboxylate => CO2 + (R)-Allantoin in the cytosol. rxn04457, no gene assigned.
- H2O + L-Glutamine + PRPP => PPi + L-Glutamate + H+ + 5-Phosphoribosylamine in the cytosol. 5-phosphoribosylamine:diphosphate phospho-alpha-D-ribosyltransferase (glutamate-amidating) (EC 2.4.2.14), encoded by CPIN_RS03230.
- ATP + Glycine + 5-Phosphoribosylamine => ADP + Phosphate + H+ + GAR in the cytosol. 5-Phospho-D-ribosylamine:glycine ligase (ADP-forming) (EC 6.3.4.13), encoded by CPIN_RS00955.
- ATP + GDP <=> ADP + GTP in the cytosol. ATP:GDP phosphotransferase (EC 2.7.4.6), encoded by CPIN_RS27075.
- ATP + L-Aspartate + 5'-Phosphoribosyl-4-carboxy-5-aminoimidazole => ADP + Phosphate + H+ + SAICAR in the cytosol. 1-(5-Phosphoribosyl)-5-amino-4-carboxyimidazole:L-aspartate ligase (ADP-forming) (EC 6.3.2.6), encoded by CPIN_RS27205.
- ATP + IDP <=> ADP + ITP in the cytosol. ATP:IDP phosphotransferase (EC 2.7.4.6), encoded by CPIN_RS27075.
- H2O + ADPribose => AMP + 2 H+ + ribose-5-phosphate in the cytosol. ADPribose ribophosphohydrolase (EC 3.6.1.-, 3.6.1.13, 3.6.1.21), encoded by CPIN_RS14610 and CPIN_RS15300.
- ATP + Deoxyadenosine <=> ADP + H+ + dAMP in the cytosol. ATP:deoxyadenosine 5'-phosphotransferase (EC 2.7.1.76), encoded by CPIN_RS28905 and CPIN_RS34090.
- ATP + H+ + dAMP <=> ADP + dADP in the cytosol. ATP:dAMP phosphotransferase (EC 2.7.4.11, 2.7.4.3), encoded by CPIN_RS04125.
- ATP + dADP <=> ADP + dATP in the cytosol. ATP:dADP phosphotransferase (EC 2.7.4.6), encoded by CPIN_RS27075.
- ADP + trdrd => H2O + dADP + trdox in the cytosol. 2'-Deoxyadenosine 5'-diphosphate:oxidized-thioredoxin 2'-oxidoreductase (EC 1.17.4.1), encoded by (CPIN_RS09920 and CPIN_RS17020) or (CPIN_RS09915 and CPIN_RS17015).
- ATP + Sulfate <=> PPi + APS in the cytosol. ATP:sulfate adenylyltransferase (EC 2.7.7.4), encoded by CPIN_RS10165 or CPIN_RS10160.
- ATP + APS <=> ADP + 3-phosphoadenylylsulfate + H+ in the cytosol. ATP:adenylylsulfate 3'-phosphotransferase (EC 2.7.1.25), encoded by CPIN_RS29225 and CPIN_RS20455.
- ATP + GTP <=> AMP + 2 H+ + Guanosine 5'-triphosphate,3'-diphosphate in the cytosol. ATP:GTP 3'-diphosphotransferase (EC 2.7.6.5), encoded by CPIN_RS34910.
- ATP => PPi + H+ + cAMP in the cytosol. ATP diphosphate-lyase (cyclizing; 3',5'-cyclic-AMP-forming) (EC 4.6.1.1), encoded by (CPIN_RS15770 and CPIN_RS14340) or (CPIN_RS15770 and CPIN_RS14340).
- H2O + 2 H+ + Urea => CO2 + 2 NH3 in the cytosol. Urea amidohydrolase (EC 3.5.1.5), encoded by (CPIN_RS07400 and CPIN_RS07405 and CPIN_RS07395) or (CPIN_RS07425 and CPIN_RS07420 and CPIN_RS07415 and CPIN_RS07410).
- GDP + trdrd => H2O + dGDP + trdox in the cytosol. 2'-Deoxyguanosine 5'-diphosphate:oxidized-thioredoxin 2'-oxidoreductase (EC 1.17.4.1), encoded by (CPIN_RS09920 and CPIN_RS17020) or (CPIN_RS09915 and CPIN_RS17015).
- ATP + H+ + dGMP <=> ADP + dGDP in the cytosol. ATP:(d)GMP phosphotransferase (EC 2.7.4.12, 2.7.4.8), encoded by CPIN_RS05020.
- ATP + dGDP <=> ADP + dGTP in the cytosol. ATP:dGDP phosphotransferase (EC 2.7.4.6), encoded by CPIN_RS27075.
- H2O + dGTP <=> Deoxyguanosine + Triphosphate in the cytosol. dGTP triphosphohydrolase (EC 3.1.5.1), encoded by CPIN_RS06340.
- ATP + Deoxyguanosine <=> ADP + H+ + dGMP in the cytosol. ATP:deoxyguanosine 5'-phosphotransferase (EC 2.7.1.113), encoded by CPIN_RS34090 and CPIN_RS28905.